Pathway: Ribosome - Bartonella henselae BM1374165
KEGG pathway bhs03010
Organism: Bartonella henselae BM1374165 (Prokaryotes > Bacteria > Alphaproteobacteria > Bartonella)
Derived from the reference map by orthology, which does not show that the pathway is active here.
Class: Genetic Information Processing > Translation

[Genes]
- BM1374165_01311: 16S ribosomal RNA [K01977]
- BM1374165_01432: 16S ribosomal RNA [K01977]
- BM1374165_01308: 23S ribosomal RNA [K01980]
- BM1374165_01429: 23S ribosomal RNA [K01980]
- BM1374165_01307: 5S ribosomal RNA [K01985]
- BM1374165_01428: 5S ribosomal RNA [K01985]
- rpsA (BM1374165_00095): 30S ribosomal protein S1 [K02945]
- rpsB (BM1374165_00609): 30S ribosomal protein S2 [K02967]
- rpsC (BM1374165_01091): 30S ribosomal protein S3 [K02982]
- rpsD (BM1374165_00923): 30S ribosomal protein S4 [K02986]
- rpsE (BM1374165_01080): 30S ribosomal protein S5 [K02988]
- rpsF (BM1374165_00513): 30S ribosomal protein S6 [K02990]
- rpsG (BM1374165_01101): 30S ribosomal protein S7 [K02992]
- rpsH (BM1374165_01083): 30S ribosomal protein S8 [K02994]
- rpsI_1 (BM1374165_00748): 30S ribosomal protein S9 [K02996]
- rpsI_2 (BM1374165_00848): 30S ribosomal protein S9 [K02996]
- rpsI_3 (BM1374165_00865): 30S ribosomal protein S9 [K02996]
- rpsJ (BM1374165_01098): 30S ribosomal protein S10 [K02946]
- rpsK (BM1374165_01074): 30S ribosomal protein S11 [K02948]
- rpsL (BM1374165_01102): 30S ribosomal protein S12 [K02950]
- rpsM (BM1374165_01075): 30S ribosomal protein S13 [K02952]
- rpsN (BM1374165_01084): 30S ribosomal protein S14 [K02954]
- rpsO (BM1374165_00219): 30S ribosomal protein S15 [K02956]
- rpsP (BM1374165_01656): 30S ribosomal protein S16 [K02959]
- rpsQ (BM1374165_01088): 30S ribosomal protein S17 [K02961]
- rpsR (BM1374165_00512): 30S ribosomal protein S18 [K02963]
- rpsS (BM1374165_01093): 30S ribosomal protein S19 [K02965]
- rpsT (BM1374165_00119): 30S ribosomal protein S20 [K02968]
- rpsU (BM1374165_00136): 30S ribosomal protein S21 [K02970]
- rplA (BM1374165_00594): 50S ribosomal protein L1 [K02863]
- rplB (BM1374165_01094): 50S ribosomal protein L2 [K02886]
- rplC (BM1374165_01097): 50S ribosomal protein L3 [K02906]
- rplD (BM1374165_01096): 50S ribosomal protein L4 [K02926]
- rplE (BM1374165_01085): 50S ribosomal protein L5 [K02931]
- rplF (BM1374165_01082): 50S ribosomal protein L6 [K02933]
- rplI (BM1374165_00510): 50S ribosomal protein L9 [K02939]
- rplJ (BM1374165_00595): 50S ribosomal protein L10 [K02864]
- rplK (BM1374165_00593): 50S ribosomal protein L11 [K02867]
- rplL (BM1374165_00596): 50S ribosomal protein L7/L12 [K02935]
- rplM_1 (BM1374165_00749): 50S ribosomal protein L13 [K02871]
- rplM_2 (BM1374165_00849): 50S ribosomal protein L13 [K02871]
- rplM_3 (BM1374165_00866): 50S ribosomal protein L13 [K02871]
- rplN (BM1374165_01087): 50S ribosomal protein L14 [K02874]
- rplO (BM1374165_01078): 50S ribosomal protein L15 [K02876]
- rplP (BM1374165_01090): 50S ribosomal protein L16 [K02878]
- rplQ (BM1374165_01072): 50S ribosomal protein L17 [K02879]
- rplR (BM1374165_01081): 50S ribosomal protein L18 [K02881]
- rplS (BM1374165_01638): 50S ribosomal protein L19 [K02884]
- rplT (BM1374165_00084): 50S ribosomal protein L20 [K02887]
- rplU (BM1374165_00144): 50S ribosomal protein L21 [K02888]
- rplV (BM1374165_01092): 50S ribosomal protein L22 [K02890]
- rplW (BM1374165_01095): 50S ribosomal protein L23 [K02892]
- rplX (BM1374165_01086): 50S ribosomal protein L24 [K02895]
- rplY (BM1374165_01224): 50S ribosomal protein L25/general stress protein Ctc [K02897]
- rpmA (BM1374165_00145): 50S ribosomal protein L27 [K02899]
- rpmB (BM1374165_01648): 50S ribosomal protein L28 [K02902]
- rpmC (BM1374165_01089): 50S ribosomal protein L29 [K02904]
- rpmD (BM1374165_01079): 50S ribosomal protein L30 [K02907]
- rpmE (BM1374165_01552): 50S ribosomal protein L31 [K02909]
- rpmF (BM1374165_01574): 50S ribosomal protein L32 [K02911]
- rpmG (BM1374165_00894): 50S ribosomal protein L33 [K02913]
- rpmI (BM1374165_00083): 50S ribosomal protein L35 [K02916]
